B_producta (DriesClose/Validation-PaRMMoSaHN): beta-alanine biosynthesis I
Organism: an organism or community that the file does not name
3 reactions and 3 genes.

1. Tryptamine:oxygen oxidoreductase(deaminating)(flavin-containing) (rxn01564_c0), EC 1.4.3.4, 1.4.3.9
   H2O + O2 + Tryptamine => H2O2 + NH3 + Indoleacetaldehyde  (cytosol)
   Genes: OCPOBL_01345 or OCPOBL_01800

2. p-cumic alcohol:NAD+ oxidoreductase (rxn01867_c0), EC 1.2.1.8
   H2O + NAD + Betaine aldehyde => 2 H+ + NADH + BET  (cytosol)
   Genes: OCPOBL_13455

3. p-Cumic alcohol:NADP+ oxidoreductase (rxn01868_c0), EC 1.2.1.8
   H2O + NADP + Betaine aldehyde <=> 2 H+ + NADPH + BET  (cytosol)
   Genes: OCPOBL_13455